One subsystem of Model Exported from COBRA Toolbox (arendma/COMMIT), a genome-scale metabolic model of Chlamydomonas reinhardtii: 39 reactions and 51 genes.

1. alanine---glyoxylate aminotransferase, glyoxysome
   L-Alanine + Glyoxylate → Glycine + Pyruvate  (glyoxysome)
   Genes: Cre03.g182800.t1.1 or Cre16.g650650.t1.1 or Cre06.g294650.t1.2

2. Acetyl-CoA:glycine C-acetyltransferase, EC 2.3.1.29, 2.3.1.37
   Acetyl-CoA + Glycine ⇌ L-2-Amino-3-oxobutanoic acid + CoA + H+  (glyoxysome)
   Genes: Cre03.g146507.t1.1

3. L-2-amino-3-oxobutanoate decarboxylation (spontaneous), EC 1.1.1.381
   L-2-Amino-3-oxobutanoic acid + H+ → Aminoacetone + CO2  (glyoxysome)

4. amine oxidase, glyoxysomal, EC 1.4.3.21, 1.4.3.4, 1.4.3.6
   Aminoacetone + H+ + H2O + O2 → Hydrogen peroxide + Methylglyoxal + Ammonium  (glyoxysome)
   Genes: Cre09.g389250.t1.2

5. D-Glycerate:NADP+ 2-oxidoreductase
   (R)-Glycerate + NADP+ ⇌ H+ + Hydroxypyruvate + NADPH  (cytosol)
   Genes: Cre16.g689700.t1.1 or Cre02.g087300.t1.1

6. serine---pyruvate transaminase
   Pyruvate + L-Serine ⇌ L-Alanine + Hydroxypyruvate  (cytosol)
   Genes: Cre01.g005150.t1.1

7. (S)-2-hydroxyglutarate:NAD+ 2-oxidoreductase
   (S)-2-Hydroxyglutarate + NAD+ ⇌ 2-Oxoglutarate + H+ + NADH  (chloroplast)
   Genes: Cre07.g344600.t1.2 or Cre07.g344550.t1.2 or Cre07.g344400.t1.2

8. aspartate aminotransferase, chloroplast, EC 2.6.1.1
   2-Oxoglutarate + L-Aspartate ⇌ L-Glutamate + Oxaloacetate  (chloroplast)
   Genes: Cre02.g097900.t1.2 or Cre09.g387726.t1.1 or Cre02.g147302.t1.1

9. phosphoserine aminotransferase, EC 2.6.1.52
   3-Phosphohydroxypyruvate + L-Glutamate → 2-Oxoglutarate + O-Phospho-L-serine  (chloroplast)
   Genes: Cre07.g331550.t1.2

10. phosphoserine phosphatase, EC 3.1.3.3
   H2O + O-Phospho-L-serine → Phosphate + L-Serine  (chloroplast)
   Genes: Cre04.g217959.t1.1 or Cre04.g217959.t2.1

11. threonine ammonia-lyase (serine), EC 4.3.1.15, 4.3.1.17, 4.3.1.19
   L-Serine ⇌ Ammonium + Pyruvate  (chloroplast)
   Genes: Cre02.g073200.t1.2

12. dihydrolipoyl dehydrogenase
   Dihydrolipolprotein + NAD+ → H+ + Lipoylprotein + NADH  (mitochondria)
   Genes: Cre18.g749847.t1.1 or Cre18.g749847.t2.1

13. glycine dehydrogenase (decarboxylating), EC 1.4.4.2
   Glycine + Lipoylprotein → S-Aminomethyldihydrolipoylprotein + CO2  (mitochondria)
   Genes: Cre12.g534800.t1.1 and Cre06.g253350.t1.2

14. Glycolate dehydrogenase
   Oxidized ferredoxin + Glycolate → Reduced ferredoxin + Glyoxylate  (mitochondria)
   Genes: Cre12.g559950.t1.2 and Cre06.g288700.t1.2

15. alanine---glyoxylate aminotransferase
   L-Alanine + Glyoxylate → Glycine + Pyruvate  (mitochondria)
   Genes: Cre03.g182800.t1.1 or Cre16.g650650.t1.1 or Cre06.g294650.t1.2

16. glycine hydroxymethyltransferase
   Glycine + H2O + 5,10-Methylenetetrahydrofolate ⇌ L-Serine + 5,6,7,8-Tetrahydrofolate  (mitochondria)
   Genes: Cre09.g411900.t1.1 or Cre06.g293950.t1.2 or Cre16.g664550.t1.2

17. serine--glyoxylate aminotransferase, EC 2.6.1.45
   Glyoxylate + L-Serine ⇌ Glycine + Hydroxypyruvate  (mitochondria)
   Genes: Cre01.g005150.t1.1

18. glycine---tRNA ligase, mitochondria, EC 6.1.1.14
   ATP + Glycine + tRNA(Gly) → AMP + Glycyl-tRNA(Gly) + H+ + Diphosphate  (mitochondria)
   Genes: Cre05.g233800.t1.2

19. glycerate dehydrogenase, mitochondrial, EC 4.2.1.30
   H+ + Hydroxypyruvate + NADH → (R)-Glycerate + NAD+  (mitochondria)
   Genes: Cre06.g295450.t1.2

20. glycine transaminase, EC 2.6.1.4, 2.6.1.44
   L-Glutamate + Glyoxylate → 2-Oxoglutarate + Glycine  (mitochondria)
   Genes: Cre01.g005150.t1.1 or Cre10.g451950.t1.2 or Cre06.g284700.t1.2

21. ATP:(R)-glycerate 3-phosphotransferase, EC 2.7.1.31
   ATP + (R)-Glycerate → 3-Phospho-D-glycerate + ADP + H+  (chloroplast)
   Genes: Cre12.g542300.t1.2

22. phosphoglycerate dehydrogenase, EC 1.1.1.95
   3-Phospho-D-glycerate + NAD+ → 3-Phosphohydroxypyruvate + H+ + NADH  (chloroplast)
   Genes: Cre07.g344600.t1.2 or Cre07.g344550.t1.2 or Cre07.g344400.t1.2

23. Phosphoglycolate phosphatase, chloroplast, EC 3.1.3.18
   2-Phosphoglycolate + H2O → Glycolate + Phosphate  (chloroplast)
   Genes: Cre03.g168700.t1.2

24. threonine---tRNA ligase, mitochondria
   ATP + L-Threonine + tRNA(Thr) → AMP + H+ + Diphosphate + L-Threonyl-tRNA(Thr)  (mitochondria)
   Genes: Cre06.g273300.t1.2

25. aspartate kinase, EC 2.7.2.4
   L-Aspartate + ATP → 4-Phospho-L-aspartate + ADP  (chloroplast)
   Genes: Cre10.g458500.t1.2 or Cre18.g749447.t1.1 or Cre18.g749447.t2.1

26. aspartate-semialdehyde dehydrogenase, EC 1.2.1.11
   4-Phospho-L-aspartate + H+ + NADPH → L-Aspartate 4-semialdehyde + NADP+ + Phosphate  (chloroplast)
   Genes: Cre09.g389689.t1.1

27. homoserine dehydrogenase, EC 1.1.1.3
   L-Aspartate 4-semialdehyde + H+ + NADPH → L-Homoserine + NADP+  (chloroplast)
   Genes: Cre02.g109550.t1.2 or Cre18.g749447.t1.1 or Cre18.g749447.t2.1

28. homoserine kinase, EC 2.7.1.39
   ATP + L-Homoserine → ADP + H+ + O-Phospho-L-homoserine  (chloroplast)
   Genes: Cre02.g082200.t1.1

29. threonine synthase, EC 4.2.3.1
   H2O + O-Phospho-L-homoserine → Phosphate + L-Threonine  (chloroplast)
   Genes: Cre10.g451900.t1.1

30. threonine aldolase, EC 4.1.2.48, 4.1.2.5
   L-Threonine ⇌ Acetaldehyde + Glycine  (chloroplast)
   Genes: Cre10.g423550.t1.1

31. dihydrolipoamide dehydrogenase (E3), chloroplast, EC 1.8.1, 1.8.1.4
   Dihydrolipoamide + NAD+ ⇌ H+ + Lipoamide + NADH  (chloroplast)
   Genes: Cre01.g016500.t1.1

32. Serine racemase, EC 5.1.1.10, 5.1.1.18
   L-Serine ⇌ D-Serine  (cytosol)
   Genes: Cre06.g278101.t1.1

33. threonine ammonia-lyase (D-serine)
   D-Serine ⇌ Ammonium + Pyruvate  (cytosol)
   Genes: Cre06.g278101.t1.1

34. glycine---tRNA ligase
   ATP + Glycine + tRNA(Gly) → AMP + Glycyl-tRNA(Gly) + H+ + Diphosphate  (cytosol)
   Genes: Cre10.g433000.t1.1 or Cre05.g233800.t1.2

35. glycine-tRNA aminoacylhydrolase
   Glycyl-tRNA(Gly) + H2O → Glycine + tRNA(Gly)  (cytosol)
   Genes: Cre17.g747297.t1.1 or Cre02.g076600.t1.2

36. serine---tRNA ligase
   ATP + L-Serine + tRNA(Ser) → AMP + H+ + Diphosphate + L-Seryl-tRNA(Ser)  (cytosol)
   Genes: Cre02.g082877.t1.1 or Cre03.g189400.t1.2 or Cre02.g082825.t1.1

37. serine-tRNA aminoacylhydrolase
   H2O + L-Seryl-tRNA(Ser) → L-Serine + tRNA(Ser)  (cytosol)
   Genes: Cre17.g747297.t1.1 or Cre02.g076600.t1.2

38. threonine---tRNA ligase
   ATP + L-Threonine + tRNA(Thr) → AMP + H+ + Diphosphate + L-Threonyl-tRNA(Thr)  (cytosol)
   Genes: Cre10.g421600.t1.2 or Cre06.g273300.t1.2

39. threonine-tRNA aminoacylhydrolase
   H2O + L-Threonyl-tRNA(Thr) → L-Threonine + tRNA(Thr)  (cytosol)
   Genes: Cre17.g747297.t1.1 or Cre02.g076600.t1.2

Subsystem: Glycine, serine and threonine metabolism